Novobiocin biosynthesis in Acidothermus cellulolyticus (strain ATCC 43068 / 11B)
Subsystem of Path2Models BMID000000141037, a genome-scale metabolic model of Acidothermus cellulolyticus (strain ATCC 43068 / 11B). It holds 2 reactions and 4 genes.
The model assigns no subsystems; reactions are grouped by the KEGG pathway of their KEGG reaction, so a group may be only a fragment of its pathway. Arrows are two-way because the pipeline did not curate directions.

- 2-oxoglutarate + L-tyrosine zwitterion ⇌ 3-(4-hydroxyphenyl)pyruvate + L-glutamate in the intracellular. L-tyrosine:2-oxoglutarate aminotransferase (EC 2.6.1.1, 2.6.1.5, 2.6.1.57, 2.6.1.9), encoded by Acel_0035 or Acel_1059.
- prephenate + NAD(+) ⇌ NADH(2-) + CO(2) + 3-(4-hydroxyphenyl)pyruvate in the intracellular. Prephenate:NAD+ oxidoreductase(decarboxylating) (EC 1.3.1.12, 1.3.1.43, 1.3.1.52), encoded by Acel_1235 or MetaCyc_GIXW_1262_MONOMER.